One subsystem of GCF_020709235.1 (pascalaldo/bigg_models_data), a genome-scale metabolic model of an organism or community that the file does not name: 19 reactions and 24 genes.
The model file names no subsystems; reactions are grouped by the subsystem or pathway that their identifiers have in BiGG, VMH, KEGG or MetaCyc, so a group may be only a fragment of its pathway.

- D-Erythrose 4-phosphate + H2O + Phosphoenolpyruvate => 2-Dehydro-3-deoxy-D-arabino-heptonate 7-phosphate + Phosphate in the cytosol. 3-deoxy-D-arabino-heptulosonate 7-phosphate synthetase (EC 2.5.1.54), encoded by CLOINNGCF_020709235_00510 or CLOINNGCF_020709235_03070.
- 2-Dehydro-3-deoxy-D-arabino-heptonate 7-phosphate => 3-Dehydroquinate + Phosphate in the cytosol. 3-dehydroquinate synthase (EC 4.2.3.4), encoded by CLOINNGCF_020709235_03080.
- 3-Dehydroquinate => 3-Dehydroshikimate + H2O in the cytosol. 3-dehydroquinate dehydratase, irreversible (EC 4.2.1.10), encoded by CLOINNGCF_020709235_00465 or CLOINNGCF_020709235_11635 or CLOINNGCF_020709235_18750.
- 3-Dehydroshikimate + H+ + Nicotinamide adenine dinucleotide phosphate - reduced <=> Nicotinamide adenine dinucleotide phosphate + Shikimate in the cytosol. Shikimate dehydrogenase (EC 1.1.1.25, 1.1.1.282), encoded by CLOINNGCF_020709235_00490 or CLOINNGCF_020709235_00505.
- ATP + Shikimate => ADP + H+ + Shikimate 5-phosphate in the cytosol. Shikimate kinase (EC 2.7.1.71), no gene assigned.
- Phosphoenolpyruvate + Shikimate 5-phosphate <=> 5-O-(1-Carboxyvinyl)-3-phosphoshikimate + Phosphate in the cytosol. 3-phosphoshikimate 1-carboxyvinyltransferase (EC 2.5.1.19), encoded by CLOINNGCF_020709235_03065.
- 5-O-(1-Carboxyvinyl)-3-phosphoshikimate => Chorismate + Phosphate in the cytosol. Chorismate synthase (EC 4.2.3.5), encoded by CLOINNGCF_020709235_03075.
- Chorismate + L-Glutamine => Anthranilate + L-Glutamate + H+ + Pyruvate in the cytosol. Anthranilate synthase (EC 4.1.3.27), encoded by CLOINNGCF_020709235_11690 or (CLOINNGCF_020709235_11690 and CLOINNGCF_020709235_11695).
- Anthranilate + 5-Phospho-alpha-D-ribose 1-diphosphate => Diphosphate + N-(5-Phospho-D-ribosyl)anthranilate in the cytosol. Anthranilate phosphoribosyltransferase (EC 2.4.2.18), encoded by CLOINNGCF_020709235_11685 or CLOINNGCF_020709235_11690.
- N-(5-Phospho-D-ribosyl)anthranilate => 1-(2-Carboxyphenylamino)-1-deoxy-D-ribulose 5-phosphate in the cytosol. Phosphoribosylanthranilate isomerase (irreversible) (EC 5.3.1.24), encoded by CLOINNGCF_020709235_11675.
- 1-(2-Carboxyphenylamino)-1-deoxy-D-ribulose 5-phosphate + H+ => C'-(3-Indolyl)-glycerol 3-phosphate + CO2 + H2O in the cytosol. Indole-3-glycerol-phosphate synthase (EC 4.1.1.48), encoded by CLOINNGCF_020709235_11680.
- C'-(3-Indolyl)-glycerol 3-phosphate + L-Serine => Glyceraldehyde 3-phosphate + H2O + L-Tryptophan in the cytosol. Tryptophan synthase (indoleglycerol phosphate) (EC 4.2.1.20), encoded by CLOINNGCF_020709235_11670 or (CLOINNGCF_020709235_11665 and CLOINNGCF_020709235_11670).
- C'-(3-Indolyl)-glycerol 3-phosphate => Glyceraldehyde 3-phosphate + Indole in the cytosol. Tryptophan synthase (indoleglycerol phosphate) (EC 4.1.2.8, 4.2.1.20), encoded by CLOINNGCF_020709235_11665 or CLOINNGCF_020709235_11670.
- Indole + L-Serine => H2O + L-Tryptophan in the cytosol. Tryptophan synthase (indole) (EC 4.2.1.122, 4.2.1.20), encoded by CLOINNGCF_020709235_11670.
- 2-Oxoglutarate + L-Phenylalanine <=> L-Glutamate + Phenylpyruvate in the cytosol. Phenylalanine transaminase (EC 2.6.1.1, 2.6.1.5, 2.6.1.57, 2.6.1.9), encoded by CLOINNGCF_020709235_04345 or CLOINNGCF_020709235_14610 or CLOINNGCF_020709235_14620 or CLOINNGCF_020709235_17990.
- 2-Oxoglutarate + L-Tyrosine <=> 3-(4-Hydroxyphenyl)pyruvate + L-Glutamate in the cytosol. Tyrosine transaminase (EC 2.6.1.1, 2.6.1.5, 2.6.1.57, 2.6.1.9), encoded by CLOINNGCF_020709235_04345 or CLOINNGCF_020709235_14610 or CLOINNGCF_020709235_14620 or CLOINNGCF_020709235_17990.
- Chorismate => Prephenate in the cytosol. Chorismate mutase (EC 5.4.99.5), encoded by CLOINNGCF_020709235_00510 or CLOINNGCF_020709235_03085 or CLOINNGCF_020709235_14115.
- Nicotinamide adenine dinucleotide + Prephenate => 3-(4-Hydroxyphenyl)pyruvate + CO2 + Nicotinamide adenine dinucleotide - reduced in the cytosol. Prephenate dehydrogenase (EC 1.3.1.12), encoded by CLOINNGCF_020709235_03060.
- H+ + Prephenate => CO2 + H2O + Phenylpyruvate in the cytosol. Prephenate dehydratase (EC 4.2.1.51, 4.2.1.91), encoded by CLOINNGCF_020709235_03085.

Genes: CLOINNGCF_020709235_11685, CLOINNGCF_020709235_11690, CLOINNGCF_020709235_11695, CLOINNGCF_020709235_00510, CLOINNGCF_020709235_03085, CLOINNGCF_020709235_14115, CLOINNGCF_020709235_03075, CLOINNGCF_020709235_03070, CLOINNGCF_020709235_03080, CLOINNGCF_020709235_00465, CLOINNGCF_020709235_11635, CLOINNGCF_020709235_18750, CLOINNGCF_020709235_11680, CLOINNGCF_020709235_04345, CLOINNGCF_020709235_14610, CLOINNGCF_020709235_14620, CLOINNGCF_020709235_17990, CLOINNGCF_020709235_03060, CLOINNGCF_020709235_11675, CLOINNGCF_020709235_03065, CLOINNGCF_020709235_00490, CLOINNGCF_020709235_00505, CLOINNGCF_020709235_11670, CLOINNGCF_020709235_11665

Subsystem: Tyrosine, Tryptophan, and Phenylalanine Metabolism